One subsystem of AGORA2 Escherichia coli LF82, a genome-scale metabolic model of Escherichia coli LF82, version 2.01: 8 reactions and 18 genes.

- Acetyl-CoA + L-glutamate => N-acetyl-L-glutamate(2-) + CoA + H+ in the cytosol. N-acetylglutamate synthase (EC 2.3.1.1), encoded by 591946.4.2853_1.peg. MetaNetX MNXR30582.
- N(2)-acetyl-L-ornithine + H2O <=> Acetate + Ornithine in the cytosol. Acetylornithine deacetylase, reversible (EC 3.5.1.14, 3.5.1.16), encoded by 591946.4.1743_10.peg or 591946.4.2663_14.peg or 591946.4.3413_8.peg. MetaNetX MNXR30607.
- L-arginine + Glycine <=> guanidinoacetic acid + Ornithine in the cytosol. Glycine Amidinotransferase, Cytosolic (EC 2.1.4.1), encoded by LF82_RS03925 or LF82_RS12780 or LF82_RS00040 or LF82_RS20830. MetaNetX MNXR100312.
- Carbamoyl phosphate + Ornithine <=> L-citrulline + H+ + phosphate in the cytosol. ornithine carbamoyltransferase (EC 2.1.3.3), encoded by 591946.4.4423_21.peg or 591946.4.4428_21.peg. MetaNetX MNXR51003.
- H+ + Ornithine => CO2 + Putrescine in the cytosol. Ornithine Decarboxylase (EC 4.1.1.17), encoded by (WP_001362902.1 or LF82_RS03280 or LF82_RS15400 or WP_001338015.1) or (WP_001120720.1 or LF82_RS14840). Rhea 22967; KEGG R00670; MetaNetX MNXR102209.
- S-Adenosylmethioninamine + Putrescine => 5-Methylthioadenosine + H+ + Spermidine in the cytosol. Spermidine Synthase (EC 2.5.1.16), encoded by LF82_RS00650. KEGG R01920; MetaNetX MNXR95860.
- 2-acetamido-5-oxopentanoate + NADP+ + phosphate <=> N-acetyl-L-gamma-glutamyl phosphate(3-) + H+ + NADPH in the cytosol. N-acetyl-g-glutamyl-phosphate reductase (EC 1.2.1.38), encoded by 591946.4.4049_5.peg. MetaNetX MNXR571.
- L-Glutamate 5-semialdehyde => 1-Pyrroline-5-carboxylate + H2O + H+ in the cytosol. L-Glutamate 5-Semialdehyde Dehydratase (Spontaneous), no gene assigned. Rhea 28237; KEGG R03314; MetaNetX MNXR99897.

Genes: 591946.4.2853_1.peg, 591946.4.1743_10.peg, 591946.4.2663_14.peg, 591946.4.3413_8.peg, 591946.4.4049_5.peg, LF82_RS03925, LF82_RS12780, LF82_RS00040, LF82_RS20830, 591946.4.4423_21.peg, 591946.4.4428_21.peg, WP_001362902.1, LF82_RS03280, LF82_RS15400, WP_001338015.1, WP_001120720.1, LF82_RS14840, LF82_RS00650

Subsystem: Urea cycle